Path2Models BMID000000142389: Carbon fixation pathways in prokaryotes
Organism: Arthrospira platensis (strain NIES-39 / IAM M-135)
22 reactions and 33 genes.
The model assigns no subsystems; reactions are grouped by the KEGG pathway of their KEGG reaction, so a group may be only a fragment of its pathway. Arrows are two-way because the pipeline did not curate directions.

reaction | equation | compartment | EC | gene rule | PMID
Succinate:CoA ligase (ADP-forming) | ADP + phosphate + succinyl-CoA(5-) <-> CoA + succinate(2-) + ATP | intracellular | 6.2.1.4, 6.2.1.5 | NIES39_D05570 or NIES39_D05580 | -
Succinate:(acceptor) oxidoreductase | H(+) + succinate(2-) + FAD <-> H(+) + FADH2 + fumarate(2-) | intracellular | 1.3.5.1, 1.3.99.1 | NIES39_H00850 or NIES39_O04570 | -
(S)-malate hydro-lyase (fumarate-forming) | H2O + fumarate(2-) <-> (S)-malate | intracellular | 4.2.1.2 | NIES39_B01130 | -
(S)-malate:NAD+ oxidoreductase | H(+) + NADH(2-) + oxaloacetate <-> NAD(+) + (S)-malate | intracellular | 1.1.1.299, 1.1.1.37, 1.1.1.38 | NIES39_M01090 | -
succinyl-CoA:malate CoA-transferase | succinyl-CoA(5-) + (S)-malate <-> (S)-malyl-CoA + succinate(2-) | intracellular | 2.8.3.- | NIES39_D05570 or NIES39_D05580 | -
5-methyltetrahydrofolate:NAD+ oxidoreductase | H(+) + NADH(2-) + (6R)-5,10-methylenetetrahydrofolate <-> 5-methyltetrahydrofolate(2-) + NAD(+) | intracellular | 1.5.1.20 | NIES39_L05710 | -
isocitrate hydro-lyase (cis-aconitate-forming) | H2O + cis-aconitate(3-) <-> isocitrate(3-) | intracellular | 4.2.1.3 | NIES39_C03550 | -
Isocitrate:NADP+ oxidoreductase (decarboxylating) | CO(2) + 2-oxoglutarate + NADPH <-> NADP(+) + isocitrate(3-) | intracellular | 1.1.1.42 | NIES39_D04230 | -
5,10-methylenetetrahydrofolate:NADP+ oxidoreductase | (6R)-5,10-methylenetetrahydrofolate + NADP(+) <-> (6R)-5,10-methenyltetrahydrofolate + NADPH | intracellular | 1.5.1.5 | NIES39_J00830 | -
5,10-Methenyltetrahydrofolate 5-hydrolase (decyclizing) | H2O + (6R)-5,10-methenyltetrahydrofolate <-> H(+) + 10-formyltetrahydrofolate(2-) | intracellular | 3.5.4.9, 6.3.4.3 | NIES39_J00830 | -
Formate:tetrahydrofolate ligase (ADP-forming) | ATP + formate + (6S)-5,6,7,8-tetrahydrofolate <-> 10-formyltetrahydrofolate(2-) + ADP + phosphate | intracellular | 3.5.4.9, 6.3.4.3 | NIES39_D06170 or NIES39_R01380 | -
citrate hydro-lyase (cis-aconitate-forming) | H2O + cis-aconitate(3-) <-> citrate | intracellular | 4.2.1.3, 4.2.1.4 | NIES39_C03550 | -
acetyl-CoA:oxaloacetate C-acetyltransferase [(pro-S)-carboxymethyl-forming, ADP-phosphorylating] | CoA + citrate + ATP <-> acetyl-CoA(4-) + oxaloacetate + ADP + phosphate | intracellular | 2.3.3.8, 4.1.3.6 | NIES39_E02870 | -
Acetate:CoA ligase (AMP-forming) | diphosphate(3-) + AMP + acetyl-CoA(4-) <-> CoA + acetate + ATP | intracellular | 6.2.1.1 | NIES39_J05970 | -
ATP:acetate phosphotransferase | acetyl phosphate(2-) + ADP <-> acetate + ATP | intracellular | 2.7.2.1, 2.7.2.15 | NIES39_L03090 | -
Acetyl-CoA:acetyl-CoA C-acetyltransferase | CoA + acetoacetyl-CoA(4-) <-> 2 acetyl-CoA(4-) | intracellular | 2.3.1.16, 2.3.1.9 | NIES39_L00350 | -
acetyl-CoA:phosphate acetyltransferase | CoA + acetyl phosphate(2-) <-> acetyl-CoA(4-) + phosphate | intracellular | 2.3.1.8 | NIES39_Q00600 | -
Acetyl-CoA:carbon-dioxide ligase (ADP-forming) | H(+) + malonyl-CoA(5-) + ADP + phosphate <-> acetyl-CoA(4-) + ATP + bicarbonate | intracellular | 6.4.1.2 | NIES39_J05880 or NIES39_M02550 or NIES39_O03320 or NIES39_O04490 | -
pyruvate:ferredoxin 2-oxidoreductase (CoA-acetylating) | H(+) + CO(2) + reduced ferredoxin + acetyl-CoA(4-) <-> CoA + oxidized ferredoxin + pyruvate | intracellular | 1.2.7.-, 1.2.7.1 | NIES39_A04130 or NIES39_B00640 or NIES39_C03380 or NIES39_L03130 or NIES39_Q01040 or NIES39_L04090 | -
2-oxoglutarate:ferredoxin oxidoreductase (decarboxylating) | 2 H(+) + CO(2) + 2 reduced ferredoxin + succinyl-CoA(5-) <-> CoA + 2 oxidized ferredoxin + 2-oxoglutarate | intracellular | 1.2.7.3 | NIES39_C03380 | -
ATP:pyruvate,water phosphotransferase | H2O + pyruvate + ATP <-> 2 H(+) + AMP + phosphoenolpyruvate + phosphate | intracellular | 2.7.9.2 | NIES39_C03240 or NIES39_Q00650 or NIES39_M02310 or NIES39_P00240 | -
phosphate:oxaloacetate carboxy-lyase (adding phosphate;phosphoenolpyruvate-forming) | H(+) + oxaloacetate + phosphate <-> CO(2) + H2O + phosphoenolpyruvate | intracellular | 4.1.1.31 | NIES39_Q02830 or NIES39_D04240 | -